One subsystem of SRR9275038.asm1 (Gibbons-Lab/2021_microbiome_course_data), a genome-scale metabolic model of an organism or community that the file does not name: 3 reactions and 4 genes.
The model file names no subsystems; reactions are grouped by the subsystem or pathway that their identifiers have in BiGG, VMH, KEGG or MetaCyc, so a group may be only a fragment of its pathway.

1. 1,3-propanediol dehydrogenase, EC 1.1.1.202
   3-Hydroxypropanal + H+ + Nicotinamide adenine dinucleotide - reduced ⇌ 1,3-Propanediol + Nicotinamide adenine dinucleotide  (cytosol)
   Genes: k141_61_137

2. Fumarate reductase / succinate dehydrogenase (irreversible) (periplasmic, membrane potential dissipating)
   2 H+ [periplasm] + Menaquinone 8 [cytosol] + Succinate [cytosol] → Fumarate [cytosol] + 2 H+ [cytosol] + Menaquinol 8 [cytosol]
   Genes: k141_34_64 and k141_34_65

3. Pyruvate,phosphate dikinase., EC 2.7.9.1
   ATP + Phosphate + Pyruvate → AMP + H+ + Phosphoenolpyruvate + Diphosphate  (cytosol)
   Genes: k141_40_6

Subsystem: Central Metabolism